One subsystem of AGORA2 Streptococcus agalactiae CCUG 49100, a genome-scale metabolic model of Streptococcus agalactiae CCUG 49100, version 2.01: 23 reactions and 38 genes.

1. aldehyde dehydrogenase (aminoacetaldehyde, nad[c]), EC 1.2.1.3
   Aminoacetaldehyde + Water + Nicotinamide adenine dinucleotide <-> Glycine + 2 proton + Nicotinamide adenine dinucleotide - reduced  (cytosol)
   Genes: WP_000323650.1

2. acetate kinase, EC 2.7.2.1
   Acetate + ATP <-> Acetyl phosphate + ADP  (cytosol)
   Genes: WP_000047534.1 or SAG0080_RS116215

3. phosphotransacetylase, EC 2.3.1.8
   Acetyl-CoA + hydrogenphosphate <-> Acetyl phosphate + Coenzyme A  (cytosol)
   Genes: WP_032455382.1 or SAG0080_RS113265

4. acetoin dehydrogenase, EC 1.1.1.5
   (R)-Acetoin + Nicotinamide adenine dinucleotide -> Diacetyl + proton + Nicotinamide adenine dinucleotide - reduced  (cytosol)
   Genes: SAG0080_RS115695

5. (R)-Acetoin racemase
   (R)-Acetoin <-> (S)-Acetoin  (cytosol)
   Genes: SAG0080_RS117225 or WP_000106178.1 or SAG0080_RS117425

6. alcohol dehydrogenase (glycerol), EC 1.1.1.1
   D-Glyceraldehyde + proton + Nicotinamide adenine dinucleotide - reduced <-> Glycerol + Nicotinamide adenine dinucleotide  (cytosol)
   Genes: SAG0080_RS120410 or QOR44_RS07990 [WP_001200719.1] or SAG0080_RS120405

7. S lactate acetaldehyde lyase formate forming
   L-lactate -> Acetaldehyde + Formate  (cytosol)
   Genes: SAG0080_RS114905

8. acetaldehyde dehydrogenase (acetylating), EC 1.2.1.10
   Acetaldehyde + Coenzyme A + Nicotinamide adenine dinucleotide <-> Acetyl-CoA + proton + Nicotinamide adenine dinucleotide - reduced  (cytosol)
   Genes: SAG0080_RS120410

9. Acetyl-CoA:carbon-dioxide ligase (ADP-forming), EC 6.4.1.2
   Acetyl-CoA + Carboxybiotin-carboxyl-carrier protein -> Holocarboxylase (biotin covalent bound to Lys residue of apoC) + Malonyl-CoA  (cytosol)
   Genes: SAG0080_RS119640 and SAG0080_RS119635

10. L-Lactate dehydrogenase, irreversible
   2 Ferricytochrome c + L-lactate -> 2 Ferrocytochrome C + 2 proton + Pyruvate  (cytosol)
   Genes: SAG0080_RS112830 or SAG0080_RS120130 or QOR44_RS04470 [WP_000127487.1] or WP_000197060.1

11. 2-aceto-2-hydroxybutanoate synthase, EC 2.2.1.6
   2-Oxobutanoate + proton + Pyruvate -> (S)-2-Aceto-2-hydroxybutanoate + Carbon dioxide  (cytosol)
   Genes: alsS [WP_000140344.1]

12. D-Lactate Dehydrogenase, EC 1.1.1.28
   D-lactate + Nicotinamide adenine dinucleotide <-> proton + Nicotinamide adenine dinucleotide - reduced + Pyruvate  (cytosol)
   Genes: SAG0080_RS111695 or SAG0080_RS111695

13. pyruvate formate lyase, EC 2.3.1.54
   Coenzyme A + Pyruvate -> Acetyl-CoA + Formate  (cytosol)
   Genes: (SAG0080_RS114860 or SAG0080_RS117540) or (SAG0080_RS118995 or SAG0080_RS114830)

14. L-Lactate dehydrogenase (ubiquinone), EC 1.1.2.3
   L-lactate + Ubiquinone-8 -> Pyruvate + Ubiquinol-8  (cytosol)
   Genes: SAG0080_RS120130 or SAG0080_RS112830 or WP_000197060.1 or QOR44_RS04470 [WP_000127487.1]

15. L-Lactate dehydrogenase (menaquinone), EC 1.1.2.3
   L-lactate + Menaquinone 8 -> Menaquinol 8 + Pyruvate  (cytosol)
   Genes: WP_000197060.1 or QOR44_RS04470 [WP_000127487.1] or SAG0080_RS112830 or SAG0080_RS120130

16. Malic Enzyme (NADP), EC 1.1.1.40
   L-malate + Nicotinamide adenine dinucleotide phosphate -> Carbon dioxide + Nicotinamide adenine dinucleotide phosphate - reduced + Pyruvate  (cytosol)
   Genes: SAG0080_RS114215

17. phosphoenolpyruvate carboxylase, reversible, EC 4.1.1.31
   proton + Oxaloacetate + hydrogenphosphate <-> Carbon dioxide + Water + Phosphoenolpyruvate  (cytosol)
   Genes: SAG0080_RS112010 or WP_000019267.1

18. Dihydroxyacetone phosphotransferase, EC 2.7.1.121
   glycerone + Phosphoenolpyruvate -> Dihydroxyacetone phosphate + Pyruvate  (cytosol)
   Genes: SAG0080_RS117880 or SAG0080_RS117880 or SAG0080_RS117885 or SAG0080_RS117890

19. Pyrophosphate:acetate phosphotransferase
   Acetate + Diphosphate -> Acetyl phosphate + hydrogenphosphate  (cytosol)
   Genes: SAG0080_RS116875 or SAG0080_RS116580 or arcC [WP_000237847.1] or WP_001074358.1

20. D-Lactate dehydrogenase irreversible, EC 1.1.2.4, 1.1.2.5
   2 Ferricytochrome c + D-lactate -> 2 Ferrocytochrome C + 2 proton + Pyruvate  (cytosol)
   Genes: SAG0080_RS111695

21. Hydroxyacylglutathione Hydrolase, EC 3.1.2.6
   Water + (R)-S-lactoylglutathionate(1-) -> Reduced glutathione + proton + D-lactate  (cytosol)
   Genes: SAG0080_RS115690

22. Lactoylglutathione Lyase, EC 4.4.1.5
   Reduced glutathione + methylglyoxal -> (R)-S-lactoylglutathionate(1-)  (cytosol)
   Genes: gloA [WP_001116199.1] or SAG0080_RS118620

23. D-lactate dehydrogenase, EC 1.1.2.4
   D-lactate + Ubiquinone-8 -> Pyruvate + Ubiquinol-8  (cytosol)
   Genes: SAG0080_RS111695

Genes: WP_000323650.1, SAG0080_RS120410, SAG0080_RS119640, SAG0080_RS119635, alsS, WP_000047534.1, SAG0080_RS116215, SAG0080_RS115695, SAG0080_RS117225, WP_000106178.1, SAG0080_RS117425, QOR44_RS07990, SAG0080_RS120405, SAG0080_RS117880, SAG0080_RS117885, SAG0080_RS117890, SAG0080_RS111695, SAG0080_RS115690, SAG0080_RS114905, gloA, SAG0080_RS118620, SAG0080_RS112830, SAG0080_RS120130, QOR44_RS04470, WP_000197060.1, SAG0080_RS114215, SAG0080_RS114860, SAG0080_RS117540, SAG0080_RS118995, SAG0080_RS114830, SAG0080_RS112010, WP_000019267.1, SAG0080_RS116875, SAG0080_RS116580, arcC, WP_001074358.1, WP_032455382.1, SAG0080_RS113265

Subsystem: Pyruvate metabolism